L-lysine biosynthesis II in Amedibacillus dolichus DSM 3991
Subsystem of Generated by homology with MetaCyc database (JunGeng/Microbiota-D3), a genome-scale metabolic model of Amedibacillus dolichus DSM 3991. It holds 5 reactions and 6 genes.

- L-aspartate 4-semialdehyde + pyruvate → (2S,4S)-4-hydroxy-2,3,4,5-tetrahydrodipicolinate + H+ + H2O in the system. 4-hydroxy-tetrahydrodipicolinate synthase (EC 4.3.3.7), encoded by dapA [WP_004797946.1] or dapA [WP_004799298.1] or dapA [WP_004800793.1]. PMID 20503968. KEGG R10147, R02292.
- (2S,4S)-4-hydroxy-2,3,4,5-tetrahydrodipicolinate + NADH-P-OR-NOP + H+ → (S)-2,3,4,5-tetrahydrodipicolinate + NAD(P)+ + H2O in the system. 4-hydroxy-tetrahydrodipicolinate reductase (EC 1.17.1.8), encoded by dapB [WP_004800794.1]. PMID 4378965. Rhea 35333; KEGG R04199, R04198.
- meso-diaminopimelate + H+ → CO2 + L-lysine in the system. diaminopimelate decarboxylase (EC 4.1.1.20), encoded by lysA [WP_004800792.1]. Rhea 15102; KEGG R00451.
- ATP + L-aspartate → ADP + L-aspartyl-4-phosphate in the system. aspartate kinase;aspartokinase (EC 2.7.2.4), encoded by EUBDOL_RS02470 [WP_004798147.1] or EUBDOL_RS10785 [WP_022419984.1]. Rhea 23779; KEGG R00480.
- L-aspartate 4-semialdehyde + NADP+ + phosphate ⇌ L-aspartyl-4-phosphate + NADPH + H+ in the system. aspartate semialdehyde dehydrogenase;aspartate-beta-semialdehyde dehydrogenase;aspartate-semialdehyde dehydrogenase (EC 1.2.1.11), encoded by EUBDOL_RS10780 [WP_004800994.1]. Rhea 24287; KEGG R02291.